SGB_006 (petemeng/metagenomics-best-practices): genome-scale metabolic model of an organism or community that the file does not name
File gapfilled.xml.gz in the GitHub repository petemeng/metagenomics-best-practices.
gapseq version: 2.1.0; Sequence DB version: 1.5 (Bacteria, 2026-05-29)

The model has 2229 reactions, 1832 metabolites and 693 genes. Metabolites by compartment: cytosol 1637, extracellular space 181, periplasm 14.

Subsystems (reactions, genes):
- Reactions with no subsystem: 302, 138
- Exchange and demand reactions: 181, 0
- oleate beta-oxidation: 117, 14
- palmitate biosynthesis II (type II fatty acid synthase): 114, 17
- stearate biosynthesis II (bacteria and plants): 114, 17
- PWY-8279: 106, 17
- stearate biosynthesis IV: 100, 17
- fatty acid salvage: 91, 14
- heterolactic fermentation: 84, 18
- anteiso-branched-chain fatty acid biosynthesis: 83, 22
- odd iso-branched-chain fatty acid biosynthesis: 83, 22
- even iso-branched-chain fatty acid biosynthesis: 83, 22
- fatty acid elongation -- saturated: 81, 15
- palmitoleate biosynthesis I (from (5Z)-dodec-5-enoate): 81, 17
- (5Z)-dodecenoate biosynthesis II: 80, 15
- mycolate biosynthesis: 79, 17
- streptorubin B biosynthesis: 77, 15
- 8-amino-7-oxononanoate biosynthesis I: 76, 17
- gondoate biosynthesis (anaerobic): 75, 15
- oleate biosynthesis IV (anaerobic): 75, 15
- (5Z)-dodecenoate biosynthesis I: 75, 15
- cis-vaccenate biosynthesis: 71, 17
- fatty acid beta-oxidation I: 67, 5
- Bifidobacterium shunt: 64, 17
- BIFIDOSHUNT2: 63, 17
- platensimycin biosynthesis: 62, 9
- benzoyl-CoA biosynthesis: 60, 5
- 8-amino-7-oxononanoate biosynthesis IV: 59, 12
- MUC-GLYCAN DEG: 58, 6
- glycogen degradation I: 58, 6
- octane oxidation: 57, 12
- glycogen degradation II: 57, 6
- L-glutamate degradation V (via hydroxyglutarate): 56, 10
- glycolysis III (from glucose): 55, 10
- pyruvate fermentation to hexanol (engineered): 55, 6
- adipate degradation: 54, 12
- pyrimidine deoxyribonucleotides de novo biosynthesis I: 53, 14
- pyrimidine deoxyribonucleotides de novo biosynthesis III: 51, 13
- pyruvate fermentation to butanol I: 51, 9
- CDP-diacylglycerol biosynthesis I: 51, 5
- CDP-diacylglycerol biosynthesis II: 51, 5
- pyruvate fermentation to butanol II (engineered): 48, 9
- (R)- and (S)-3-hydroxybutanoate biosynthesis (engineered): 48, 6
- L-tryptophan degradation V (side chain pathway): 47, 11
- methyl ketone biosynthesis (engineered): 46, 2
- ethanol degradation II: 44, 11
- pyruvate fermentation to butanoate: 44, 5
- glutaryl-CoA degradation: 44, 6
- adipate biosynthesis: 44, 8
- PWY-8427: 44, 10
- 1,3-propanediol biosynthesis (engineered): 43, 3
- glucose and glucose-1-phosphate degradation: 42, 3
- GDP-glucose biosynthesis: 42, 3
- sucrose degradation III (sucrose invertase): 42, 2
- benzoyl-CoA degradation I (aerobic): 42, 5
- phenylacetate degradation I (aerobic): 42, 5
- cholesterol degradation to androstenedione I (cholesterol oxidase): 41, 5
- cholesterol degradation to androstenedione II (cholesterol dehydrogenase): 41, 5
- pyrimidine deoxyribonucleotides de novo biosynthesis II: 40, 11
- 2-methylpropene degradation: 40, 6
- methyl tert-butyl ether degradation: 40, 6
- trehalose degradation IV: 40, 1
- 6-gingerol analog biosynthesis (engineered): 40, 7
- palmitate biosynthesis I (type I fatty acid synthase): 40, 17
- pyruvate fermentation to isobutanol (engineered): 39, 10
- pyrimidine deoxyribonucleotides biosynthesis from CTP: 39, 12
- trehalose degradation I (low osmolarity): 39, 1
- androstenedione degradation: 38, 5
- androstenedione degradation II (anaerobic): 38, 5
- trehalose degradation II (cytosolic): 37, 0
- long chain fatty acid ester synthesis (engineered): 36, 10
- ethylmalonyl-CoA pathway: 34, 9
- CDP-diacylglycerol biosynthesis III: 34, 4
- oleate biosynthesis III (cyanobacteria): 34, 3
- PWY-8425: 33, 7
- long-chain fatty acid activation: 33, 5
- wax esters biosynthesis II: 33, 5
- UTP and CTP dephosphorylation I: 32, 9
- TCA cycle I (prokaryotic): 32, 21
- phosphatidylethanolamine biosynthesis I: 32, 2
- type I lipoteichoic acid biosynthesis (S. aureus): 31, 3
- L-isoleucine degradation I: 31, 11
- melibiose degradation: 31, 1
- tunicamycin biosynthesis: 30, 6
- 4-oxopentanoate degradation: 30, 11
- methylaspartate cycle: 30, 22
- polyhydroxybutanoate biosynthesis: 29, 6
- TCA cycle IV (2-oxoglutarate decarboxylase): 29, 23
- TCA cycle VII (acetate-producers): 29, 16
- inosine 5'-phosphate degradation: 28, 10
- adenosine nucleotides degradation II: 28, 10
- TCA cycle V (2-oxoglutarate synthase): 28, 19
- TCA cycle VI (Helicobacter): 28, 15
- 3-methylbutanol biosynthesis (engineered): 28, 8
- butanol and isobutanol biosynthesis (engineered): 27, 10
- reductive TCA cycle I: 27, 17
- partial TCA cycle (obligate autotrophs): 27, 15
- methylglyoxal degradation III: 27, 5
- guanosine nucleotides degradation III: 26, 9
- aerobic respiration I (cytochrome c): 26, 29
- L-isoleucine biosynthesis I (from threonine): 24, 11
- hypotaurine degradation: 24, 8
- aromatic biogenic amine degradation (bacteria): 24, 8
- L-valine degradation II: 24, 6
- acetylene degradation: 23, 6
- ethanolamine utilization: 23, 6
- L-lysine fermentation to acetate and butanoate: 23, 6
- limonene degradation IV (anaerobic): 23, 7
- (S)-propane-1,2-diol degradation: 23, 6
- L-isoleucine biosynthesis III: 22, 14
- pyruvate fermentation to ethanol I: 22, 4
- mevalonate pathway II (archaea): 22, 3
- isoprene biosynthesis II (engineered): 22, 3
- mevalonate pathway I: 22, 3
- pyrimidine ribonucleosides salvage I: 22, 2
- sitosterol degradation to androstenedione: 22, 3
- L-valine biosynthesis: 21, 10
- adenosine deoxyribonucleotides de novo biosynthesis II: 21, 5
- guanosine deoxyribonucleotides de novo biosynthesis II: 21, 5
- purine deoxyribonucleosides salvage: 21, 7
- acetoacetate degradation (to acetyl CoA): 21, 3
- pyruvate fermentation to acetone: 21, 3
- 2-deoxy-D-ribose degradation II: 21, 4
- reductive TCA cycle II: 21, 18
- FOLATE-SYN-GS1: 21, 22
- L-valine degradation I: 21, 13
- tRNA charging: 21, 21
- pyruvate fermentation to ethanol II: 20, 7
- pyrimidine deoxyribonucleotide phosphorylation: 20, 6
- adenine and adenosine salvage III: 20, 8
- ethanol degradation I: 20, 3
- pyruvate fermentation to ethanol III: 20, 3
- isopropanol biosynthesis (engineered): 20, 3
- TCA cycle VIII (Chlamydia): 20, 18
- L-methionine biosynthesis I: 20, 12
- L-isoleucine biosynthesis II: 19, 15
- guanine and guanosine salvage II: 19, 3
- L-tyrosine degradation V (Stickland reaction): 19, 3
- ethylbenzene degradation (anaerobic): 19, 3
- 4-ethylphenol degradation (anaerobic): 19, 3
- Fe(II) oxidation: 19, 22
- L-isoleucine biosynthesis IV: 18, 12
- NAD salvage pathway III (to nicotinamide riboside): 18, 9
- guanine and guanosine salvage: 18, 7
- glycolysis I (from glucose 6-phosphate): 18, 10
- (S)-lactate fermentation to propanoate, acetate and hydrogen: 18, 21
- L-phenylalanine degradation VI (Stickland reaction): 18, 3
- L-tyrosine degradation I: 18, 5
- pyrimidine deoxyribonucleotides dephosphorylation: 17, 3
- UTP and CTP de novo biosynthesis: 17, 5
- guanosine deoxyribonucleotides de novo biosynthesis I: 17, 4
- adenosine deoxyribonucleotides de novo biosynthesis: 17, 4
- PWY-8440: 17, 10
- palmitoleate biosynthesis III (cyanobacteria): 17, 2
- ppGpp biosynthesis: 16, 7
- guanosine ribonucleotides de novo biosynthesis: 16, 5
- Entner-Doudoroff pathway III (semi-phosphorylative): 16, 9
- gluconeogenesis I: 16, 17
- PWY-8017-2: 16, 3
- L-tryptophan degradation IV (via indole-3-lactate): 16, 3
- beta-alanine biosynthesis II: 16, 10
- N10-formyl-tetrahydrofolate biosynthesis: 16, 19
- purine ribonucleosides degradation: 16, 9
- peptidoglycan recycling I: 15, 9
- alpha-tomatine degradation: 15, 2
- NAD phosphorylation and dephosphorylation: 15, 9
- CMP phosphorylation: 15, 4
- adenine and adenosine salvage I: 15, 7
- glycolysis IV (plant cytosol): 15, 10
- adenine and adenosine salvage V: 15, 7
- ubiquinol-8 biosynthesis (eukaryotic): 15, 4
- ubiquinol-8 biosynthesis (prokaryotic): 15, 6
- NADH to cytochrome bd oxidase electron transfer I: 15, 15
- NADH to cytochrome bo oxidase electron transfer I: 15, 16
- EXC-STARCH-N27: 14, 5
- glycolysis II (from fructose 6-phosphate): 14, 9
- gallate degradation III (anaerobic): 14, 5
- L-glutamate degradation XI (reductive Stickland reaction): 14, 5
- PEPTIDOGLYCANSYN-PWY2: 14, 12
- sucrose degradation II (sucrose synthase): 14, 5
- D-galactose degradation I (Leloir pathway): 14, 9
- glyoxylate cycle: 14, 6
- L-phenylalanine biosynthesis I: 14, 5
- L-tyrosine biosynthesis I: 14, 8
- propanoyl-CoA degradation II: 14, 6
- methylerythritol phosphate pathway I: 14, 7
- methylerythritol phosphate pathway II: 14, 7
- cardiolipin biosynthesis I: 14, 1
- cardiolipin biosynthesis III: 14, 1
- 2-oxoglutarate decarboxylation to succinyl-CoA: 13, 5
- pyridoxal 5'-phosphate biosynthesis I: 13, 9
- incomplete reductive TCA cycle: 13, 14
- PWY-8086-GS: 13, 17
- sucrose degradation IV (sucrose phosphorylase): 13, 5
- starch biosynthesis: 13, 7
- xanthine and xanthosine salvage: 13, 7
- purine deoxyribonucleosides degradation I: 13, 6
- pyrimidine deoxyribonucleosides degradation: 13, 7
- ubiquinol-9 biosynthesis (prokaryotic): 13, 4
- pyrimidine deoxyribonucleosides salvage: 12, 4
- 2-oxoisovalerate decarboxylation to isobutanoyl-CoA: 12, 5
- UDP-N-acetylmuramoyl-pentapeptide biosynthesis II (lysine-containing): 12, 10
- formaldehyde assimilation I (serine pathway): 12, 8
- L-phenylalanine degradation II (anaerobic): 12, 9
- L-tyrosine degradation II: 12, 2
- 4-hydroxyphenylpyruvate biosynthesis: 12, 2
- L-tyrosine degradation IV (to 4-methylphenol): 12, 2
- muropeptide degradation: 12, 3
- salinosporamide A biosynthesis: 12, 8
- fluoroacetate and fluorothreonine biosynthesis: 12, 7
- ubiquinol-7 biosynthesis (prokaryotic): 12, 3
- ubiquinol-10 biosynthesis (prokaryotic): 12, 3
- pyruvate decarboxylation to acetyl CoA: 11, 8
- purine nucleobases degradation II (anaerobic): 11, 10
- pyruvate fermentation to propanoate I: 11, 13
- UMP biosynthesis I: 11, 7
- L-leucine biosynthesis: 11, 8
- L-leucine degradation I: 11, 12
- mandelate degradation I: 11, 7
- 2,5-xylenol and 3,5-xylenol degradation: 11, 11
- fatty acid biosynthesis initiation I: 11, 11
- pyruvate fermentation to (R)-acetoin I: 10, 6
- flavin biosynthesis I (bacteria and plants): 10, 8
- S-adenosyl-L-methionine salvage I: 10, 5
- PWY-6151-GS: 10, 5
- SO4ASSIM-PWY2: 10, 9
- glycine cleavage: 10, 6
- 4-aminobutanoate degradation V: 10, 4
- UDP-N-acetylmuramoyl-pentapeptide biosynthesis I (meso-diaminopimelate containing): 10, 10
- L-lysine biosynthesis I: 10, 11
- succinate fermentation to butanoate: 10, 3
- tetrahydrofolate biosynthesis: 10, 15
- folate transformations I: 10, 7
- glycogen biosynthesis III (from alpha-maltose 1-phosphate): 10, 5
- m-cresol degradation: 10, 9
- di-trans,poly-cis-undecaprenyl phosphate biosynthesis: 10, 2
- peptidoglycan recycling II: 9, 4
- adenine salvage: 9, 2
- L-threonine degradation I: 9, 5
- reductive glycine pathway of autotrophic CO2 fixation: 9, 7
- L-proline biosynthesis I: 9, 6
- indole-3-acetate biosynthesis VI (bacteria): 9, 2
- acrylate degradation: 9, 6
- Calvin-Benson-Bassham cycle: 9, 10
- inosine-5'-phosphate biosynthesis I: 9, 5
- LNT-DEGRADATION: 9, 3
- 1,3-dimethylbenzene degradation to 3-methylbenzoate: 9, 5
- 1,4-dimethylbenzene degradation to 4-methylbenzoate: 9, 5
- pyruvate fermentation to (S)-acetoin: 8, 6
- protocatechuate degradation I (meta-cleavage pathway): 8, 12
- chitin degradation II (Vibrio): 8, 2
- chitin degradation III (Serratia): 8, 2
- UTP and CTP dephosphorylation II: 8, 5
- NAD phosphorylation and transhydrogenation: 8, 3
- NAD de novo biosynthesis I (from aspartate): 8, 5
- cis-genanyl-CoA degradation: 8, 9
- L-proline degradation I: 8, 4
- ammonia assimilation cycle III: 8, 8
- L-arginine biosynthesis I (via L-ornithine): 8, 8
- L-arginine biosynthesis II (acetyl cycle): 8, 8
- heme b biosynthesis I (aerobic): 8, 3
- L-glutamate degradation II: 8, 6
- UMP biosynthesis II: 8, 7
- UDP-N-acetylmuramoyl-pentapeptide biosynthesis III (meso-diaminopimelate containing): 8, 6
- photorespiration II: 8, 6
- formaldehyde oxidation I: 8, 3
- glucosylglycerol biosynthesis: 8, 5
- glycogen biosynthesis I (from ADP-D-Glucose): 8, 5
- 3-chlorotoluene degradation II: 8, 5
- toluene degradation to benzoate: 8, 5
- pyrimidine ribonucleosides degradation: 8, 7
- succinate to cytochrome bo oxidase electron transfer: 8, 11
- succinate to cytochrome bd oxidase electron transfer: 8, 10
- succinate to chytochrome c oxidase via cytochrome c6: 8, 14
- succinate to cytochrome c oxidase via plastocyanin: 8, 14
- pyruvate fermentation to (R)-acetoin II: 7, 4
- methylgallate degradation: 7, 6
- 3-hydroxypropanoate cycle: 7, 8
- ethylene biosynthesis II (microbes): 7, 3
- L-arginine biosynthesis III (via N-acetyl-L-citrulline): 7, 7
- UDP-alpha-D-glucose biosynthesis I: 7, 4
- L-aspartate degradation I: 7, 2
- L-aspartate biosynthesis: 7, 2
- sulfolactate degradation III: 7, 2
- (R)-cysteate degradation: 7, 2
- 2-methylcitrate cycle II: 7, 7
- 2-methylcitrate cycle I: 7, 7
- L-lysine biosynthesis II: 7, 8
- L-lysine biosynthesis VI: 7, 8
- THRBIOSYN-GS: 7, 6
- PWY1ZNC-1: 7, 5
- UMP biosynthesis III: 7, 6
- L-lysine biosynthesis V: 7, 2
- UDP-N-acetyl-D-glucosamine biosynthesis I: 7, 4
- L-cysteine degradation II: 7, 9
- S-(6-hydroxy-4-methylhexan-4-yl)-L-cysteinylglycine degradation: 7, 9
- folate polyglutamylation: 7, 3
- myo-inositol biosynthesis: 7, 1
- phosphopantothenate biosynthesis I: 7, 5
- PWY-8187: 7, 3
- D-phenylglycine degradation: 7, 3
- 3,8-divinyl-chlorophyllide a biosynthesis I (aerobic, light-dependent): 7, 2
- 3,8-divinyl-chlorophyllide a biosynthesis III (aerobic, light independent): 7, 2
- lipid IVA biosynthesis: 7, 6
- bacterial bioluminescence: 7, 2
- formate to nitrite electron transfer: 7, 5
- NADH to fumarate electron transfer: 7, 7
- hydrogen to fumarate electron transfer: 7, 7
- glycerol-3-phosphate to fumarate electron transfer: 7, 7
- succinate to plastoquinol oxidase: 7, 7
- (aminomethyl)phosphonate degradation: 6, 3
- glyphosate degradation III: 6, 3
- NAD salvage pathway II (PNC IV cycle): 6, 6
- PWY-8148: 6, 1
- adenine and adenosine salvage II: 6, 3
- autoinducer AI-2 biosynthesis I: 6, 2
- autoinducer AI-2 biosynthesis II (Vibrio): 6, 2
- lactate fermentation to acetate, CO2 and hydrogen (Desulfovibrionales): 6, 9
- 2'-deoxy-alpha-D-ribose 1-phosphate degradation: 6, 5
- L-isoleucine biosynthesis V: 6, 5
- L-arginine degradation I (arginase pathway): 6, 3
- L-asparagine biosynthesis III (tRNA-dependent): 6, 5
- L-alanine degradation I: 6, 4
- ansatrienin biosynthesis: 6, 4
- PWY-8072: 6, 4
- 6-hydroxymethyl-dihydropterin diphosphate biosynthesis I: 6, 1
- L-lysine biosynthesis III: 6, 7
- L-lysine degradation X: 6, 13
- L-lysine degradation I: 6, 13
- crotonyl-CoA/ethylmalonyl-CoA/hydroxybutyryl-CoA cycle (engineered): 6, 1
- formaldehyde oxidation II (glutathione-dependent): 6, 2
- L-ornithine degradation II (Stickland reaction): 6, 5
- L-cysteine biosynthesis I: 6, 6
- coenzyme B biosynthesis: 6, 1
- ethylene glycol biosynthesis (engineered): 6, 5
- L-cysteine biosynthesis III (from L-homocysteine): 6, 9
- 1,2-propanediol biosynthesis from lactate (engineered): 6, 4
- dTDP-L-rhamnose biosynthesis: 6, 4
- L-histidine biosynthesis: 6, 10
- IMPSYN-HIGH-HCO3: 6, 4
- L-leucine degradation IV (Stickland reaction): 6, 4
- L-arginine degradation VI (arginase 2 pathway): 6, 2
- ethylene glycol degradation: 6, 5
- chorismate biosynthesis from 3-dehydroquinate: 6, 4
- 2-carboxy-1,4-naphthoquinol biosynthesis: 6, 4
- pinoresinol degradation: 6, 7
- lipid IVA biosynthesis (P. putida): 6, 6
- lipid IVA biosynthesis (P. gingivalis): 6, 6
- lipid IVA biosynthesis (generic): 6, 6
- lipid IVA biosynthesis (Vibrio cholerae serogroup O1 El Tor): 6, 6
- lipid IVA biosynthesis (H. pylori): 6, 6
- adenosylcobinamide-GDP biosynthesis from cobyrinate a,c-diamide: 6, 2
- thiazole component of thiamine diphosphate biosynthesis I: 6, 5
- THIAZOLE-SYN-GS1: 6, 5
- nitrate reduction X (dissimilatory, periplasmic): 6, 4
- acyl-[acyl-carrier protein] thioesterase pathway: 6, 2
- palmitoleate biosynthesis II (plants and bacteria): 6, 2
- mycobacterial sulfolipid biosynthesis: 6, 2
- superoxide radicals degradation: 5, 4
- NAD salvage pathway I (PNC VI cycle): 5, 5
- phosphate acquisition: 5, 6
- adenosine ribonucleotides de novo biosynthesis: 5, 4
- coenzyme A biosynthesis I (prokaryotic): 5, 3
- glyoxylate assimilation: 5, 7
- NAD de novo biosynthesis IV (anaerobic): 5, 3
- NAD de novo biosynthesis III: 5, 3
- glycine betaine degradation I: 5, 3
- L-glutamate biosynthesis I: 5, 7
- glutaminyl-tRNAgln biosynthesis via transamidation: 5, 5
- pyridoxal 5'-phosphate salvage I: 5, 2
- heme b biosynthesis V (aerobic): 5, 3
- purine nucleobases degradation I (anaerobic): 5, 7
- L-arginine degradation II (AST pathway): 5, 4
- erythro-tetrahydrobiopterin biosynthesis I: 5, 1
- preQ0 biosynthesis: 5, 1
- threo-tetrahydrobiopterin biosynthesis: 5, 1
- 6-hydroxymethyl-dihydropterin diphosphate biosynthesis IV (Plasmodium): 5, 1
- tetrahydromonapterin biosynthesis: 5, 1
- toxoflavin biosynthesis: 5, 3
- L-lysine degradation V: 5, 4
- vancomycin resistance II: 5, 4
- staphyloferrin A biosynthesis: 5, 4
- staphylopine biosynthesis: 5, 4
- PWY-8140: 5, 4
- L-cysteine biosynthesis VII (from S-sulfo-L-cysteine): 5, 3
- L-methionine degradation II: 5, 9
- beta-alanine degradation II: 5, 2
- erythritol biosynthesis I: 5, 4
- GDP-mannose biosynthesis: 5, 2
- 1,5-anhydrofructose degradation: 5, 1
- pentose phosphate pathway (oxidative branch) I: 5, 2
- uracil degradation I (reductive): 5, 1
- thymine degradation: 5, 1
- acrylate degradation II: 5, 5
- LWP-GS: 5, 3
- streptomycin biosynthesis: 5, 3
- CDP-6-deoxy-D-gulose biosynthesis: 5, 3
- diethylphosphate degradation: 5, 6
- pentose phosphate pathway (non-oxidative branch): 5, 4
- formaldehyde assimilation II (assimilatory RuMP Cycle): 5, 4
- 5-aminoimidazole ribonucleotide biosynthesis I: 5, 4
- 5-aminoimidazole ribonucleotide biosynthesis II: 5, 4
- pyrimidine ribonucleosides salvage II: 5, 4
- PHLOROGLUCINOL-DEG-PWY: 5, 2
- chitin derivatives degradation: 5, 2
- 4-nitrotoluene degradation I: 5, 8
- p-cymene degradation to p-cumate: 5, 8
- (-)-dehydrodiconiferyl alcohol degradation: 5, 8
- tetrahydropteridine recycling: 5, 1
- fatty acid beta-oxidation III (unsaturated, odd number): 5, 2
- lipid IVA biosynthesis (2,3-diamino-2,3-dideoxy-D-glucopyranose-containing): 5, 5
- adenosylcobalamin salvage from cobalamin: 5, 1
- adenosylcobinamide-GDP salvage from cobinamide I: 5, 1
- adenosylcobinamideGDP salvage from cobinamide II: 5, 1
- thiazole component of thiamine diphosphate biosynthesis II: 5, 4
- nitrate reduction IV (dissimilatory): 5, 3
- mycobactin biosynthesis: 5, 5
- peptidoglycan maturation (meso-diaminopimelate containing): 5, 4
- PWY2: 4, 3
- tetrapyrrole biosynthesis I (from glutamate): 4, 5
- choline degradation II: 4, 1
- NAD biosynthesis from 2-amino-3-carboxymuconate semialdehyde: 4, 2
- urea cycle: 4, 4
- S-adenosyl-L-methionine cycle II: 4, 3
- S-methyl-5'-thioadenosine degradation I: 4, 1
- 5'-deoxyadenosine degradation II: 4, 1
- S-methyl-5'-thioadenosine degradation IV: 4, 1
- pyruvate fermentation to acetate II: 4, 5
- L-carnitine degradation III: 4, 10
- glycine betaine degradation III: 4, 2
- L-threonine degradation IV: 4, 2
- 2-deoxy-D-ribose degradation I: 4, 2
- ammonia assimilation cycle II: 4, 4
- L-aspartate degradation II (aerobic): 4, 5
- L-aspartate degradation III (anaerobic): 4, 5
- L-asparagine degradation I: 4, 4
- L-glutamine degradation I: 4, 4
- L-ornithine biosynthesis I: 4, 5
- D-xylose degradation V: 4, 9
- heme b biosynthesis II (oxygen-independent): 4, 3
- itaconate degradation: 4, 2
- D-xylose degradation IV: 4, 3
- L-homoserine biosynthesis: 4, 4
- sulfate activation for sulfonation: 4, 3
- assimilatory sulfate reduction III: 4, 6
- ARGSYN-SUCC-PWY: 4, 4
- L-arginine biosynthesis IV (archaebacteria): 4, 4
- dimethyl sulfide biosynthesis from methionine: 4, 9
- L-phenylalanine biosynthesis II: 4, 5
- coumarins biosynthesis (engineered): 4, 5
- 4-aminobutanoate degradation III: 4, 6
- sucrose biosynthesis III: 4, 1
- putrescine degradation V: 4, 9
- formaldehyde oxidation VII (THF pathway): 4, 2
- anthranilate degradation II (aerobic): 4, 2
- pentose phosphate pathway (non-oxidative branch) II: 4, 3
- 4-deoxy-L-threo-hex-4-enopyranuronate degradation: 4, 4
- 3,6-anhydro-alpha-L-galactopyranose degradation: 4, 4
- biotin-carboxyl carrier protein assembly: 4, 3
- bisabolene biosynthesis (engineered): 4, 1
- 4-hydroxymandelate degradation: 4, 6
- vitamin E biosynthesis (tocopherols): 4, 2
- CMP-3-deoxy-D-manno-octulosonate biosynthesis: 4, 2
- tetrahydrofolate biosynthesis II: 4, 2
- FUCDEGRA-NP: 4, 1
- L-lactaldehyde degradation (anaerobic): 4, 1
- glycine betaine biosynthesis I (Gram-negative bacteria): 4, 7
- choline degradation I: 4, 7
- 4-nitrophenol degradation I: 4, 7
- 4-hydroxyacetophenone degradation: 4, 7
- zymosterol biosynthesis: 4, 1
- ADP-L-glycero-beta-D-manno-heptose biosynthesis: 4, 3
- putrescine degradation II: 4, 10
- heptadecane biosynthesis: 4, 1
- alkane biosynthesis I: 4, 1
- ISOBILE-BIOSYN: 4, 1
- bile acids 3-O-epimerization: 4, 1
- gallate degradation II: 3, 2
- gallate degradation I: 3, 2
- fructan biosynthesis: 3, 1
- oleandomycin activation/inactivation: 3, 6
- ATP biosynthesis: 3, 3
- ethylene biosynthesis III (microbes): 3, 3
- polyphosphate metabolism: 3, 4
- lactate biosynthesis (archaea): 3, 6
- acetate and ATP formation from acetyl-CoA I: 3, 3
- tetracenomycin C biosynthesis: 3, 5
- curacin A biosynthesis: 3, 5
- PWY-8328: 3, 2
- acetate conversion to acetyl-CoA: 3, 2
- L-alanine degradation II (to D-lactate): 3, 3
- L-glutamine biosynthesis I: 3, 1
- mycolyl-arabinogalactan-peptidoglycan complex biosynthesis: 3, 3